Cysteine and methionine metabolism in Homo sapiens
Subsystem of blankName (saracardoso/Metabolic_Models), a genome-scale metabolic model of Homo sapiens. It holds 40 reactions and 39 genes.

- H2O + SAH => adenosine + homocysteine in the cytosol. MAR03877 (EC 3.3.1.1), encoded by AHCY or AHCYL2 or AHCYL1. PMID 8093102. Closed in the default model.
- homocysteine + serine => H2O + L-cystathionine in the cytosol. MAR03879 (EC 4.2.1.22), encoded by CBS. PMID 681363.
- H2O + L-cystathionine => 2-oxobutyrate + cysteine + H+ + NH3 in the cytosol. MAR03881 (EC 4.4.1.1), encoded by CTH. PMID 10212249, 629532. Closed in the default model.
- AKG + cysteine <=> glutamate + mercaptopyruvate in the cytosol. MAR03912 (EC 2.6.1.1, 2.6.1.3), encoded by GOT1 or GOT2. PMID 7426616, 7719646.
- 4-methylthio-2-oxobutanoic acid + glutamate => AKG + methionine in the cytosol. MAR05391 (EC 2.6.1.5), encoded by TAT. Closed in the default model.
- 3-sulfopyruvate + glutamate <=> AKG + L-cysteate in the cytosol. MAR08066 (EC 2.6.1.1, 2.6.1.3), encoded by GOT1 or GOT2.
- ATP + H2O + methionine => Pi + PPi + SAM in the cytosol. MAR03875 (EC 2.5.1.6), encoded by MAT2B or MAT1A or MAT2A. PMID 7213623.
- H2O + methionine + O2 => 4-methylthio-2-oxobutanoic acid + H+ + H2O2 + NH3 in the cytosol. MAR05390 (EC 1.4.3.2), encoded by IL4I1.
- methionine + pyruvate => alanine + 4-Methyl-Thio-Oxo-Butyrate in the cytosol. Methionine Transaminase (EC 3.1.1.3), no gene assigned. PMID 1770796, 3689352, 7848263, 619045. Closed in the default model.
- H+ + 4-Methyl-Thio-Oxo-Butyrate => CO2 + 3-Methyl-Thio-Propionate in the cytosol. Methionine Decarboxylase (EC 3.1.1.3), no gene assigned. PMID 100496, 619045. Closed in the default model.
- H+ + mercaptopyruvate + sulfite => H2S2O3 + pyruvate in the cytosol. MAR03928 (EC 2.8.1.2), encoded by MPST or TST. PMID 1953758, 851908. Closed in the default model.
- cysteine + H2O <=> H+ + H2S + NH4+ + pyruvate in the cytosol. L-Cysteine L-Homocysteine-Lyase (Deaminating) (EC 4.4.1.1), encoded by CTH. PMID 10212249, 629532.
- H+ + H2S + serine => cysteine + H2O in the cytosol. MAR04323 (EC 4.2.1.22), encoded by CBS. PMID 681363. Closed in the default model.
- cystine + H+ + NADH <=> 2 cysteine + NAD+ in the cytosol. MAR03996 (EC 1.8.1.6), no gene assigned.
- cysteine + H2O => 2 H+ + H2S + NH3 + pyruvate in the cytosol. MAR04302 (EC 4.4.1.1, 4.4.1.8), encoded by CTH. PMID 10212249, 629532. Closed in the default model.
- 3-mercaptolactate + cysteine + NAD+ => 3-mercaptolactate-cysteine-disulfide + H+ + NADH in the cytosol. MAR08685, no gene assigned. Closed in the default model.
- cysteine + H+ + sulfite => S-Sulfo-L-Cysteine in the cytosol. Formation of Sulfocysteine, no gene assigned. PMID 2621485. Closed in the default model.
- mercaptopyruvate + sulfite => pyruvate + thiosulfate in the cytosol. MAR06515 (EC 2.8.1.2), encoded by MPST or TST.
- hydrogen-cyanide + mercaptopyruvate => H+ + pyruvate + thiocyanate in the cytosol. MAR06518 (EC 2.8.1.2), encoded by MPST or TST.
- 5-methyl-THF + homocysteine => H+ + methionine + THF in the cytosol. MAR03917 (EC 2.1.1.13), encoded by MTR. PMID 7961628, 9013615.
- H2O + homocysteine-thiolactone <=> H+ + homocysteine in the cytosol. MAR03920 (EC 3.1.1.2), encoded by PON1 or PON3 or PON2. PMID 12234471, 11226414.
- 2 GSH + L-Homocystine <=> GSSG + 2 homocysteine in the cytosol. Formation of Homocystine, no gene assigned. PMID 6808450, 24302617.
- H2O + N-acetylmethionine => acetate + methionine in the cytosol. MAR03919 (EC 3.5.1.14), encoded by ABHD14A-ACY1 or ACY1. PMID 9518469. Closed in the default model.
- cystine + H+ + NADPH => 2 cysteine + NADP+ in the cytosol. MAR03995 (EC 1.8.1.9), encoded by ATG9B or TXNRD2 or TXNRD3 or TXNRD1. PMID 18042542. Closed in the default model.
- PAPS + thioredoxin => 2 H+ + oxidized thioredoxin + PAP + sulfite in the cytosol. MAR05381, encoded by SULT1A3.
- methylthioribose-1p => S-methyl-5-thio-D-ribulose-1-phosphate in the cytosol. MAR05385 (EC 5.3.1.23), encoded by MRI1.
- S-methyl-5-thio-D-ribulose-1-phosphate => 2,3-diketo-5-methylthiopentyl-1-phosphate + H2O in the cytosol. MAR05386 (EC 4.2.1.109), encoded by APIP.
- 2,3-diketo-5-methylthiopentyl-1-phosphate + H2O => 1,2-dihydroxy-5-(methylthio)pent-1-en-3-one + Pi in the cytosol. Acireductone Synthase (EC 3.1.3.77), encoded by ENOPH1. PMID 21749716.
- 1,2-dihydroxy-5-(methylthio)pent-1-en-3-one + O2 => 4-methylthio-2-oxobutanoic acid + formate + 2 H+ in the cytosol. Acireductone Dixoygenase 1 (EC 1.13.11.54), encoded by ADI1. PMID 21749716.
- CoA + H+ + N-acetylmethionine => acetyl-CoA + methionine in the mitochondria. MAR05418 (EC 2.3.1.1), encoded by NAGS. PMID 12594532, 12459178. Closed in the default model.
- CoA + H+ + N-acetyl-L-cysteine <=> acetyl-CoA + cysteine in the mitochondria. MAR05419 (EC 2.3.1.1), encoded by NAGS. PMID 8898873, 7126172.
- 3-mercaptolactate + NAD+ => H+ + mercaptopyruvate + NADH in the cytosol. MAR06519 (EC 1.1.1.27), encoded by LDHB or UEVLD or LDHC or LDHAL6A or LDHAL6B. Closed in the default model.
- hydrogen-cyanide + thiosulfate => H+ + sulfite + thiocyanate in the mitochondria. MAR06520 (EC 2.8.1.1), encoded by MPST or TST. PMID 1953758, 9070219. Closed in the default model.
- H2O + O2 + sulfite => H2O2 + sulfate in the mitochondria. MAR04189 (EC 1.8.3.1), encoded by SUOX. PMID 12763039, 16475804, 17459792.
- dehydroalanine + NADPH + PAPS => L-cysteate + NADP+ + PAP in the cytosol. MAR08062, encoded by SULT1A3.
- (S)-3-sulfolactate + NAD+ <=> 3-sulfopyruvate + H+ + NADH in the cytosol. MAR08068 (EC 1.1.1.37), encoded by MDH1 or MDH1B.
- (S)-3-sulfolactate + NAD+ <=> 3-sulfopyruvate + H+ + NADH in the mitochondria. MAR08069 (EC 1.1.1.37), encoded by MDH2.
- 3-sulfopyruvate + glutamate <=> AKG + L-cysteate in the mitochondria. MAR08067 (EC 2.6.1.1, 2.6.1.3), encoded by GOT2.
- cystine + 2 GSH => 2 cysteine + GSSG in the cytosol. MAR08682, no gene assigned. Closed in the default model.
- O2 + 2 hypotaurine => 2 taurine in the extracellular. Hypotaurine Oxidase, Extracellular, no gene assigned. Closed in the default model.